UTP and CTP dephosphorylation I in Phenylobacterium zucineum
Subsystem of Phenylobacterium-zucineum (paromita98/RECONSTRUCTION-OF-GENOME-SCALE-METABOLIC-MODEL), a genome-scale metabolic model of Phenylobacterium zucineum. It holds 31 reactions and 5 genes.

- H2O + ATP -> H+ + ADP + Phosphate in the cytosol. ATP phosphohydrolase (protein-secreting) (EC 7.1.2.2, 3.6.3.14), encoded by NC_011144_1_237959_239488 or NC_011144_1_3634554_3633058 or NC_011144_1_531468_532214 or NC_011144_1_542018_540570.
- H2O + UTP -> H+ + Phosphate + UDP in the cytosol. UTP phosphohydrolase (EC 3.6.1.15), no gene assigned.
- H2O + AMP -> Phosphate + Adenosine in the cytosol. Adenosine 5'-monophosphate phosphohydrolase (EC 3.1.3.5), no gene assigned.
- H2O + GTP -> H+ + Phosphate + GDP in the cytosol. GTP phosphohydrolase (vesicle-releasing) (EC 3.6.1.15), no gene assigned.
- H2O + CMP -> Phosphate + Cytidine in the cytosol. Cytidine-5'-monophosphate phosphohydrolase (EC 3.1.3.5), no gene assigned.
- NH3 + ATP + UTP -> 2 H+ + ADP + Phosphate + CTP in the cytosol. UTP:ammonia ligase(ADP-forming) (EC 6.3.4.2), encoded by NC_011144_1_1961280_1959643.
- H2O + CTP -> H+ + Phosphate + CDP in the cytosol. CTP phosphohydrolase (EC 3.6.1.15), no gene assigned.
- H2O + ATP + L-Glutamine + UTP -> 2 H+ + ADP + Phosphate + L-Glutamate + CTP in the cytosol. UTP:L-glutamine amido-ligase (ADP-forming) (EC 6.3.4.2), encoded by NC_011144_1_1961280_1959643.
- H2O + TPP -> 2 H+ + Phosphate + Thiamine phosphate in the cytosol. Thiamin diphosphate phosphohydrolase (EC 3.6.1.15), no gene assigned.
- H2O + ITP -> H+ + Phosphate + IDP in the cytosol. ITP phosphohydrolase (EC 3.6.1.15), no gene assigned.
- H2O + UMP -> Phosphate + Uridine in the cytosol. Uridine 5'-monophosphate phosphohydrolase (EC 3.1.3.5), no gene assigned.
- H2O + IMP -> Phosphate + Inosine in the cytosol. Inosine 5'-monophosphate phosphohydrolase (EC 3.1.3.5), no gene assigned.
- H2O + GMP -> Phosphate + Guanosine in the cytosol. Guanosine 5'-monophosphate phosphohydrolase (EC 3.1.3.5), no gene assigned.
- H2O + dTMP -> Phosphate + Thymidine in the cytosol. Thymidylate 5'-phosphohydrolase (EC 3.1.3.5), no gene assigned.
- H2O + dCMP -> Phosphate + Deoxycytidine in the cytosol. 2'-Deoxycytidine 5'-monophosphate phosphohydrolase (EC 3.1.3.5), no gene assigned.
- H2O + dGMP -> Phosphate + Deoxyguanosine in the cytosol. 2'-Deoxyguanosine 5'-monophosphate phosphohydrolase (EC 3.1.3.5), no gene assigned.
- H2O + dAMP -> Phosphate + Deoxyadenosine in the cytosol. 2'-Deoxyadenosine 5'-monophosphate phosphohydrolase (EC 3.1.3.5), no gene assigned.
- H2O + dUMP -> Phosphate + Deoxyuridine in the cytosol. 2'-Deoxyuridine 5'-monophosphate phosphohydrolase (EC 3.1.3.5), no gene assigned.
- H2O + NTP -> H+ + Phosphate + NDP in the cytosol. NTP phosphohydrolase (EC 3.6.1.15), no gene assigned.
- H2O + Nicotinamide ribonucleotide -> Phosphate + N-Ribosylnicotinamide in the cytosol. Nicotinamide ribonucleotide phosphohydrolase (EC 3.1.3.5), no gene assigned.
- H2O + dUTP -> H+ + Phosphate + dUDP in the cytosol. dUTP nucleotidohydrolase (EC 3.6.1.15), no gene assigned.
- H2O + XMP -> Phosphate + Xanthosine in the cytosol. Xanthosine 5'-phosphate phosphohydrolase (EC 3.1.3.5), no gene assigned.
- H2O + Nicotinate ribonucleotide -> Phosphate + Nicotinate D-ribonucleoside in the cytosol. Nicotinate D-ribonucleotide phosphohydrolase (EC 3.1.3.5), no gene assigned.
- H2O + 5'-Ribonucleotide -> H+ + Phosphate + Ribonucleoside in the cytosol. 5'-ribonucleotide phosphohydrolase (EC 3.1.3.5), no gene assigned.
- H2O + dIMP -> Phosphate + Deoxyinosine in the cytosol. 5'-nucleotidase (dIMP) (EC 3.1.3.5), no gene assigned.
- H2O + dITP -> H+ + Phosphate + dIDP in the cytosol. nucleoside-triphosphatase (dITP) (EC 3.6.1.15), no gene assigned.
- H2O + XTP -> H+ + Phosphate + XDP in the cytosol. nucleoside-triphosphatase (XTP) (EC 3.6.1.15), no gene assigned.
- H2O + dGTP -> H+ + Phosphate + dGDP in the cytosol. nucleoside triphosphate phosphohydrolase (EC 3.6.1.15), no gene assigned.
- H2O + dATP -> H+ + Phosphate + dADP in the cytosol. nucleoside triphosphate phosphohydrolase (EC 3.6.1.15), no gene assigned.
- H2O + dCTP -> H+ + Phosphate + dCDP in the cytosol. nucleoside triphosphate phosphohydrolase (EC 3.6.1.15), no gene assigned.
- H2O + TTP -> H+ + Phosphate + dTDP in the cytosol. NUCLEOSIDE-TRIPHOSPHATASE-RXN (EC 3.6.1.15), no gene assigned.